Cardiolipin Biosynthesis CL(10:0/15:1(9Z)/20:0/25:1(9Z)) (SMP0004324, PW005122)

Organism: Saccharomyces cerevisiae
Category: Metabolite Pathway / Metabolic

Description:
The biosynthesis of cardiolipin (CL) begins in the endoplasmic reticulum. Glycerone phosphate interacts with an NADPH resulting in the release of NADP and glycerol 3-phosphate. Glycerol 3-phosphate reacts with glycerol-3-phosphate O-acyltransferase resulting in the release of 1-acyl-sn-glycerol 3-phosphate (lysophosphatidic acid or LysoPA). The resulting compound reacts with an acyl-CoA via lysophosphatidate acyltransferase, resulting in the release of a phosphatidic acid (PA or 1,2-diacyl-sn-glycerol 3-phosphate). Phosphatidic acid is transported to the mitochondrial outer membrane. Once in, it gets transported into the mitochondrial inner membrane. The phosphatidic acid reacts with cytidine triphosphate through a phosphatidate cytidyltransferase resulting in the release of a CDP-diacylglycerol (CDP-DG). The resulting compound reacts with a glycerol 3-phosphate through a CDP-diacylglycerol-glycerol-3-phosphate 3-phosphatidyltransferase resulting in the release of cytidine monophosphate and phosphatidylglycerophosphate (PGP). PGP reacts with phosphatidylglycerophosphatase GEP4 resulting in the release of phosphatidylglycerol (PG). PG reacts with a CDP-DG through a cardiolipin synthase resulting in the release of CL and cytidine monophosphate. Cardiolipin remodelling begins with the removal of an acyl chain to form 1-monolysocardiolipin (1-MLCL) via the lipase Cld1p. This is followed by the enzyme Taz1p transferring an acyl chain from a phospholipid (e.g. phosphatidylcholine) to reform cardiolipin.

Steps:
1. Hydrogen Ion + Glycerone phosphate + NADPH => NADP + Glycerol 3-phosphate
2. (2E)-Hexadecenoyl-CoA + Glycerol 3-phosphate => Coenzyme A + 1-palmitoylglycerol 3-phosphate; catalysed by Glycerol-3-phosphate O-acyltransferase (GPT2, SCT1)
3. Palmityl-CoA + 1-palmitoylglycerol 3-phosphate => Coenzyme A + PA(10:0/15:1(9Z)); catalysed by oleoyl-CoA: lysophosphatidate acyltransferase (LOA1, ALE1, TGL4, SLC1, TGL5)
4. Transport: PA(10:0/15:1(9Z)) [Endoplasmic Reticulum] => PA(10:0/15:1(9Z)) [Mitochondrial Outer Membrane]; transporter: ERMES COMPLEX (MMM1, MDM12, MDM10, MDM34)
5. Transport: PA(10:0/15:1(9Z)) [Mitochondrial Outer Membrane] => PA(10:0/15:1(9Z)) [Inner Membrane]; transporter: Ups1/Mdm35p heterodimer (UPS1, MDM35)
6. Cytidine triphosphate + PA(10:0/15:1(9Z)) + Hydrogen Ion => Pyrophosphate + CDP-DG(10:0/15:1(9Z)); catalysed by Phosphatidate cytidylyltransferase (CDS1, TAM41); EC 2.7.7.41
7. Glycerol 3-phosphate + CDP-DG(10:0/15:1(9Z)) => Cytidine monophosphate + PGP(16:0/16:0) + Hydrogen Ion; catalysed by CDP-diacylglycerol--glycerol-3-phosphate 3-phosphatidyltransferase (PGS1); EC 2.7.8.5
8. Water + PGP(16:0/16:0) => PG(16:0/16:0) + Phosphate; catalysed by Phosphatidylglycerophosphatase GEP4, mitochondrial (GEP4); EC 3.1.3.27
9. PG(16:0/16:0) + CDP-DG(20:0/25:1(9Z)) => Cytidine monophosphate + Hydrogen Ion + CL(10:0/15:1(9Z)/20:0/25:1(9Z)); catalysed by Cardiolipin synthase (CMP-forming) (CRD1); EC 2.7.8.41
10. CL(10:0/15:1(9Z)/20:0/25:1(9Z)) => CL(10:0/15:1(9Z)/20:0/25:1(9Z)) (the change is not specified)
11. CL(10:0/15:1(9Z)/20:0/25:1(9Z)) => 1-MLCL(0:0/10:0/15:1(9Z)/20:0); catalysed by lipase Cldp1 (CENPK1137D_3078)
12. 1-MLCL(0:0/10:0/15:1(9Z)/20:0) => 2-MLCL(10:0/15:1(9Z)/20:0/0:0)
13. 2-MLCL(10:0/15:1(9Z)/20:0/0:0) => 2-MLCL(10:0/15:1(9Z)/20:0/0:0) (the change is not specified)
14. 2-MLCL(10:0/15:1(9Z)/20:0/0:0) => CL(10:0/15:1(9Z)/20:0/25:1(9Z)); catalysed by transacylase Taz1p (CENPK1137D_1833)

Proteins:
Glycerol-3-phosphate O-acyltransferase 2 (GPT2, P36148); Glycerol-3-phosphate O-acyltransferase 1 (SCT1, P32784); acyl-CoA:lyso-phospholipid acyltransferase (ALE1, Q08548); Probable 1-acyl-sn-glycerol-3-phosphate acyltransferase (SLC1, P33333); Lipase 4 (TGL4, P36165); Lysophosphatidic acid:oleoyl-CoA acyltransferase 1 (LOA1, Q06508); Lipase 5 (TGL5, Q12043); CDP-diacylglycerol--glycerol-3-phosphate 3-phosphatidyltransferase (PGS1, P25578); Phosphatidate cytidylyltransferase, mitochondrial (TAM41, P53230); Phosphatidylglycerophosphatase GEP4, mitochondrial (GEP4, P38812); Protein UPS1, mitochondrial (UPS1, Q05776); Mitochondrial distribution and morphology protein 34 (MDM34, P53083); Phosphatidate cytidylyltransferase (CDS1, P38221); Mitochondrial distribution and morphology protein 35 (MDM35, O60200); Maintenance of mitochondrial morphology protein 1 (MMM1, P41800); Mitochondrial distribution and morphology protein 10 (MDM10, P18409); Mitochondrial distribution and morphology protein 12 (MDM12, Q92328); Cardiolipin synthase (CMP-forming) (CRD1, Q07560); lipase Cldp1 (CENPK1137D_3078, N1P9W4); transacylase Taz1p (CENPK1137D_1833, N1NWI7)

Metabolites:
(2E)-Hexadecenoyl-CoA; 1-MLCL(0:0/10:0/15:1(9Z)/20:0); 1-palmitoylglycerol 3-phosphate; 2-MLCL(10:0/15:1(9Z)/20:0/0:0); CDP-DG(10:0/15:1(9Z)); CDP-DG(20:0/25:1(9Z)); CL(10:0/15:1(9Z)/20:0/25:1(9Z)); Coenzyme A; Cytidine monophosphate; Cytidine triphosphate; Glycerol 3-phosphate; Glycerone phosphate; Hydrogen Ion; NADP; NADPH; PA(10:0/15:1(9Z)); PG(16:0/16:0); PGP(16:0/16:0); Palmityl-CoA; Phosphate; Pyrophosphate; Water

References:
PMID 8196651, PMID 7961476, PMID 15210723, PMID 7476212, PMID 8789261, PMID 9169874, PMID 11544256, PMID 8196765, PMID 24374639, PMID 7608137, PMID 1332308, PMID 8972579, PMID 8203164